A KEGG organism pathway
Organism: Microbulbifer celer (Prokaryotes > Bacteria > other Gammaproteobacteria > Microbulbifer) (part 1 of 2)
The steps and any description are KEGG's general ones. This genome's genes are matched to them by orthology.

Reaction sequence 1:
(1) beta-D-Glucose 6-phosphate <=> D-Glucono-1,5-lactone 6-phosphate. beta-D-Glucose 6-phosphate + NADP+ <=> D-Glucono-1,5-lactone 6-phosphate + NADPH + H+ (R02736, EC 1.1.1.363, 1.1.1.49). Catalysed by glucose-6-phosphate 1-dehydrogenase: zwf (LPW13_02450). Alternatively: beta-D-Glucose 6-phosphate + NAD+ <=> D-Glucono-1,5-lactone 6-phosphate + NADH + H+ (R10907, EC 1.1.1.363). Catalysed by glucose-6-phosphate 1-dehydrogenase: zwf.
(2) D-Glucono-1,5-lactone 6-phosphate <=> 6-Phospho-D-gluconate. D-Glucono-1,5-lactone 6-phosphate + H2O <=> 6-Phospho-D-gluconate (R02035, EC 3.1.1.31). Catalysed by 6-phosphogluconolactonase: pgl (LPW13_02455).
(3) 6-Phospho-D-gluconate <=> D-Ribulose 5-phosphate. 6-Phospho-D-gluconate + NADP+ <=> D-Ribulose 5-phosphate + CO2 + NADPH + H+ (R01528, EC 1.1.1.44). Catalysed by 6-phosphogluconate dehydrogenase: gndA (LPW13_05360). Alternatively: 6-Phospho-D-gluconate + NAD+ <=> D-Ribulose 5-phosphate + CO2 + NADH + H+ (R10221, EC 1.1.1.343). Catalysed by 6-phosphogluconate dehydrogenase: gndA.
(4) D-Ribulose 5-phosphate <=> D-Xylulose 5-phosphate (R01529, EC 5.1.3.1). Catalysed by ribulose-phosphate 3-epimerase: rpe (LPW13_17880).
(5) From the product of step 3: D-Ribulose 5-phosphate <=> D-Ribose 5-phosphate. D-Ribose 5-phosphate <=> D-Ribulose 5-phosphate (R01056, EC 5.3.1.6). Catalysed by ribose 5-phosphate isomerase A: rpiA (LPW13_13625); ribose 5-phosphate isomerase B: LPW13_10545.
(6) D-Ribose 5-phosphate + D-Xylulose 5-phosphate <=> Sedoheptulose 7-phosphate + D-Glyceraldehyde 3-phosphate. Sedoheptulose 7-phosphate + D-Glyceraldehyde 3-phosphate <=> D-Ribose 5-phosphate + D-Xylulose 5-phosphate (R01641, EC 2.2.1.1). Catalysed by transketolase: tkt (LPW13_14180).
(7) Sedoheptulose 7-phosphate + D-Glyceraldehyde 3-phosphate <=> D-Erythrose 4-phosphate + D-Fructose 6-phosphate (R08575, EC 2.2.1.2). Catalysed by transaldolase: tal (LPW13_01770), tal (LPW13_17575).
(8) D-Erythrose 4-phosphate + D-Xylulose 5-phosphate <=> D-Fructose 6-phosphate + D-Glyceraldehyde 3-phosphate. D-Fructose 6-phosphate + D-Glyceraldehyde 3-phosphate <=> D-Erythrose 4-phosphate + D-Xylulose 5-phosphate (R01067, EC 2.2.1.1). Catalysed by transketolase: tkt.
(9) D-Fructose 6-phosphate <=> alpha-D-Glucose 6-phosphate. alpha-D-Glucose 6-phosphate <=> D-Fructose 6-phosphate (R13199, EC 5.3.1.9). Catalysed by glucose-6-phosphate isomerase: pgi (LPW13_10055).
(10) alpha-D-Glucose 6-phosphate <=> beta-D-Glucose 6-phosphate (R02739, EC 5.1.3.15, 5.3.1.9). Catalysed by glucose-6-phosphate 1-epimerase: LPW13_10830; glucose-6-phosphate isomerase: pgi.

Reaction sequence 2:
(1) Oxaloacetate + Propanoyl-CoA <=> 2-Methylcitrate. 2-Methylcitrate + CoA <=> Propanoyl-CoA + Oxaloacetate + H2O (R00931, EC 2.3.3.5). Catalysed by 2-methylcitrate synthase: prpC (LPW13_07760).
(2) 2-Methylcitrate <=> 2-Methyl-trans-aconitate. 2-Methylcitrate <=> 2-Methyl-trans-aconitate + H2O (R11263, EC 4.2.1.117). Catalysed by 2-methylcitrate dehydratase (2-methyl-trans-aconitate forming): acnD (LPW13_07755).
(3) 2-Methyl-trans-aconitate <=> (Z)-But-2-ene-1,2,3-tricarboxylate (R11264, EC 5.3.3.-). Catalysed by 2-methylaconitate isomerase: prpF (LPW13_07750).
- Alternative to steps 2-3: 2-Methylcitrate <=> (Z)-But-2-ene-1,2,3-tricarboxylate. 2-Methylcitrate <=> (Z)-But-2-ene-1,2,3-tricarboxylate + H2O (R04424, EC 4.2.1.79). Catalysed by 2-methylcitrate dehydratase: LPW13_07570.
(4) (Z)-But-2-ene-1,2,3-tricarboxylate <=> (2S,3R)-3-Hydroxybutane-1,2,3-tricarboxylate. (2S,3R)-3-Hydroxybutane-1,2,3-tricarboxylate <=> (Z)-But-2-ene-1,2,3-tricarboxylate + H2O (R04425, EC 4.2.1.99). Catalysed by aconitate hydratase 2 / 2-methylisocitrate dehydratase: acnB (LPW13_08265).
(5) (2S,3R)-3-Hydroxybutane-1,2,3-tricarboxylate <=> Succinate. (2S,3R)-3-Hydroxybutane-1,2,3-tricarboxylate <=> Pyruvate + Succinate (R00409, EC 4.1.3.30). Catalysed by isocitrate/methylisocitrate lyase: LPW13_07000; methylisocitrate lyase: prpB (LPW13_07765).
(6) Succinate <=> Fumarate. Quinone + Succinate <=> Hydroquinone + Fumarate (R02164, EC 1.3.5.1). Catalysed by succinate dehydrogenase flavoprotein subunit: sdhA (LPW13_03385); succinate dehydrogenase iron-sulfur subunit: LPW13_03390; succinate dehydrogenase cytochrome b subunit: sdhC (LPW13_03375); succinate dehydrogenase membrane anchor subunit: sdhD (LPW13_03380).
(7) Fumarate <=> (S)-Malate. (S)-Malate <=> Fumarate + H2O (R01082, EC 4.2.1.2). Catalysed by fumarate hydratase, class I: LPW13_09595; fumarate hydratase, class II: LPW13_08675.
(8) (S)-Malate <=> Oxaloacetate. (S)-Malate + NAD+ <=> Oxaloacetate + NADH + H+ (R00342, EC 1.1.1.37). Catalysed by malate dehydrogenase: LPW13_06870.

Reaction sequence 3:
(1) L-Aspartate <=> 4-Phospho-L-aspartate. ATP + L-Aspartate <=> ADP + 4-Phospho-L-aspartate (R00480, EC 2.7.2.4). Catalysed by aspartate kinase: LPW13_00090, LPW13_00790, LPW13_03755.
(2) 4-Phospho-L-aspartate <=> L-Aspartate 4-semialdehyde. L-Aspartate 4-semialdehyde + Orthophosphate + NADP+ <=> 4-Phospho-L-aspartate + NADPH + H+ (R02291, EC 1.2.1.11). Catalysed by aspartate-semialdehyde dehydrogenase: asd (LPW13_04355), LPW13_04380.
(3) L-Aspartate 4-semialdehyde <=> L-2,4-Diaminobutanoate. L-Glutamate + L-Aspartate 4-semialdehyde <=> 2-Oxoglutarate + L-2,4-Diaminobutanoate (R06977, EC 2.6.1.76). Catalysed by diaminobutyrate-2-oxoglutarate transaminase: ectB (LPW13_00095), ectB (LPW13_00780).
(4) L-2,4-Diaminobutanoate <=> N(gamma)-Acetyldiaminobutyrate. L-2,4-Diaminobutanoate + Acetyl-CoA <=> N(gamma)-Acetyldiaminobutyrate + CoA (R06978, EC 2.3.1.178). Catalysed by L-2,4-diaminobutyric acid acetyltransferase: ectA (LPW13_00775).
(5) N(gamma)-Acetyldiaminobutyrate <=> Ectoine. N(gamma)-Acetyldiaminobutyrate <=> H2O + Ectoine (R06979, EC 4.2.1.108). Catalysed by L-ectoine synthase: LPW13_00785.

Reaction sequence 4:
(1) beta-D-Glucose 6-phosphate <=> D-Glucono-1,5-lactone 6-phosphate. Reaction R02736 (zwf), as in step 1 of reaction sequence 1.
(2) D-Glucono-1,5-lactone 6-phosphate <=> 6-Phospho-D-gluconate. Reaction R02035 (pgl), as in step 2 of reaction sequence 1.
(3) 6-Phospho-D-gluconate <=> 2-Dehydro-3-deoxy-6-phospho-D-gluconate. 6-Phospho-D-gluconate <=> 2-Dehydro-3-deoxy-6-phospho-D-gluconate + H2O (R02036, EC 4.2.1.12). Catalysed by phosphogluconate dehydratase: edd (LPW13_02445).
(4) 2-Dehydro-3-deoxy-6-phospho-D-gluconate <=> D-Glyceraldehyde 3-phosphate + Pyruvate (R05605, EC 4.1.2.14). Catalysed by 2-dehydro-3-deoxyphosphogluconate aldolase / (4S)-4-hydroxy-2-oxoglutarate aldolase: LPW13_02460.

Reaction sequence 5:
(1) Sulfate <=> Adenylyl sulfate. ATP + Sulfate <=> Diphosphate + Adenylyl sulfate (R00529, EC 2.7.7.4). Catalysed by sulfate adenylyltransferase: sat (LPW13_02740).
(2) Adenylyl sulfate <=> 3'-Phosphoadenylyl sulfate. ATP + Adenylyl sulfate <=> ADP + 3'-Phosphoadenylyl sulfate (R00509, EC 2.7.1.25). Catalysed by adenylylsulfate kinase: cysC (LPW13_08120).
(3) 3'-Phosphoadenylyl sulfate <=> Sulfite. Thioredoxin + 3'-Phosphoadenylyl sulfate <=> Thioredoxin disulfide + Sulfite + Adenosine 3',5'-bisphosphate (R02021, EC 1.8.4.8). Catalysed by phosphoadenosine phosphosulfate reductase: LPW13_02825.
(4) Sulfite <=> Hydrogen sulfide. Hydrogen sulfide + 3 NADP+ + 3 H2O <=> Sulfite + 3 NADPH + 3 H+ (R00858, EC 1.8.1.2). Catalysed by sulfite reductase (NADPH) flavoprotein alpha-component: LPW13_09125; sulfite reductase (NADPH) hemoprotein beta-component: LPW13_06540.

Reaction sequence 6:
(1) Acetyl-CoA <=> Acetyl phosphate. Acetyl-CoA + Orthophosphate <=> CoA + Acetyl phosphate (R00230, EC 2.3.1.8). Catalysed by phosphate acetyltransferase: pta (LPW13_06985).
(2) Acetyl phosphate <=> Acetate. ATP + Acetate <=> ADP + Acetyl phosphate (R00315, EC 2.7.2.1). Catalysed by acetate kinase: LPW13_06990.

Reaction sequence 7 (genes listed for only part of it):
(1) CO2 + D-Ribulose 1,5-bisphosphate <=> 3-Phospho-D-glycerate. Reaction R00024. No gene is listed for this step.
(2) 3-Phospho-D-glycerate <=> 3-Phospho-D-glyceroyl phosphate. ATP + 3-Phospho-D-glycerate <=> ADP + 3-Phospho-D-glyceroyl phosphate (R01512, EC 2.7.2.3). Catalysed by phosphoglycerate kinase: LPW13_14030.
(3) 3-Phospho-D-glyceroyl phosphate <=> D-Glyceraldehyde 3-phosphate. D-Glyceraldehyde 3-phosphate + Orthophosphate + NAD+ <=> 3-Phospho-D-glyceroyl phosphate + NADH + H+ (R01061, EC 1.2.1.12). Catalysed by glyceraldehyde 3-phosphate dehydrogenase (phosphorylating): gap (LPW13_02465), LPW13_07865.
(4) D-Glyceraldehyde 3-phosphate <=> Glycerone phosphate (R01015, EC 5.3.1.1). Catalysed by triosephosphate isomerase (TIM): tpiA (LPW13_01355).
(5) D-Glyceraldehyde 3-phosphate + Glycerone phosphate <=> D-Fructose 1,6-bisphosphate. D-Fructose 1,6-bisphosphate <=> Glycerone phosphate + D-Glyceraldehyde 3-phosphate (R01068, EC 4.1.2.13). Catalysed by fructose-bisphosphate aldolase, class II: fba (LPW13_14025).
(6) D-Fructose 1,6-bisphosphate <=> D-Fructose 6-phosphate. Reaction R00762. No gene is listed for this step.
(7) D-Fructose 6-phosphate + D-Glyceraldehyde 3-phosphate <=> D-Erythrose 4-phosphate + D-Xylulose 5-phosphate. Reaction R01067 (tkt), as in step 8 of reaction sequence 1.
(8) D-Erythrose 4-phosphate + Glycerone phosphate <=> Sedoheptulose 1,7-bisphosphate. Sedoheptulose 1,7-bisphosphate <=> Glycerone phosphate + D-Erythrose 4-phosphate (R01829, EC 4.1.2.13). Catalysed by fructose-bisphosphate aldolase, class II: fba.
(9) From the product of step 7: D-Erythrose 4-phosphate + D-Fructose 6-phosphate <=> Sedoheptulose 7-phosphate + D-Glyceraldehyde 3-phosphate. Reaction R08575 (tal), as in step 7 of reaction sequence 1.
(10) From the product of step 8: Sedoheptulose 1,7-bisphosphate <=> Sedoheptulose 7-phosphate. Reaction R01845. No gene is listed for this step.
(11) Sedoheptulose 7-phosphate + D-Glyceraldehyde 3-phosphate <=> D-Ribose 5-phosphate + D-Xylulose 5-phosphate. Reaction R01641 (tkt), as in step 6 of reaction sequence 1.
(12) D-Ribose 5-phosphate <=> D-Ribulose 5-phosphate. Reaction R01056 (rpiA, LPW13_10545), as in step 5 of reaction sequence 1.
(13) From the product of step 11: D-Xylulose 5-phosphate <=> D-Ribulose 5-phosphate. Reaction R01529 (rpe), as in step 4 of reaction sequence 1.
(14) D-Ribulose 5-phosphate <=> D-Ribulose 1,5-bisphosphate. Reaction R01523. No gene is listed for this step.

Reaction sequence 8 (genes listed for only part of it):
(1) Acetyl-CoA <=> Pyruvate. Reaction R01196 or R10866. No gene is listed for this step.
(2) Pyruvate <=> Phosphoenolpyruvate. ATP + Pyruvate + H2O <=> AMP + Phosphoenolpyruvate + Orthophosphate (R00199, EC 2.7.9.2). Catalysed by pyruvate, water dikinase: ppsA (LPW13_06955).
(3) Phosphoenolpyruvate <=> Oxaloacetate. Orthophosphate + Oxaloacetate <=> H2O + Phosphoenolpyruvate + CO2 (R00345, EC 4.1.1.31). Catalysed by phosphoenolpyruvate carboxylase: ppc (LPW13_14410).
(4) Oxaloacetate <=> (S)-Malate. Reaction R00342 (LPW13_06870), as in step 8 of reaction sequence 2.
(5) (S)-Malate <=> Fumarate. Reaction R01082 (LPW13_09595, LPW13_08675), as in step 7 of reaction sequence 2.
(6) Fumarate <=> Succinate. Reaction R02164 (sdhA, LPW13_03390, sdhC, sdhD), as in step 6 of reaction sequence 2.
(7) Succinate <=> Succinyl-CoA. ATP + Succinate + CoA <=> ADP + Orthophosphate + Succinyl-CoA (R00405, EC 6.2.1.5). Catalysed by succinyl-CoA synthetase alpha subunit: sucD (LPW13_03415); succinyl-CoA synthetase beta subunit: sucC (LPW13_03410).
(8) Succinyl-CoA <=> 2-Oxoglutarate. Reaction R01197. No gene is listed for this step.
(9) 2-Oxoglutarate <=> Isocitrate. Isocitrate + NADP+ <=> 2-Oxoglutarate + CO2 + NADPH + H+ (R00267, EC 1.1.1.42). Catalysed by isocitrate dehydrogenase: icd (LPW13_07075).
(10) Isocitrate <=> cis-Aconitate. Isocitrate <=> cis-Aconitate + H2O (R01900, EC 4.2.1.3). Catalysed by aconitate hydratase: LPW13_12460; aconitate hydratase 2 / 2-methylisocitrate dehydratase: acnB.
(11) cis-Aconitate <=> Citrate. Citrate <=> cis-Aconitate + H2O (R01325, EC 4.2.1.3). Catalysed by aconitate hydratase: LPW13_12460; aconitate hydratase 2 / 2-methylisocitrate dehydratase: acnB.
(12) Citrate <=> (3S)-Citryl-CoA. Reaction R01322. No gene is listed for this step.
(13) (3S)-Citryl-CoA <=> Oxaloacetate + Acetyl-CoA. Reaction R00354. No gene is listed for this step.

Reaction sequence 9 (genes listed for only part of it):
(1) Glycine <=> L-Serine. 5,10-Methylenetetrahydrofolate + Glycine + H2O <=> Tetrahydrofolate + L-Serine (R00945, EC 2.1.2.1). Catalysed by glycine hydroxymethyltransferase: LPW13_00505.
(2) L-Serine <=> Hydroxypyruvate. Reaction R00588. No gene is listed for this step.
(3) Hydroxypyruvate <=> D-Glycerate. D-Glycerate + NAD+ <=> Hydroxypyruvate + NADH + H+ (R01388, EC 1.1.1.29). Catalysed by glycerate dehydrogenase: LPW13_11180.
(4) D-Glycerate <=> 2-Phospho-D-glycerate. D-Glycerate + ATP <=> 2-Phospho-D-glycerate + ADP (R08572, EC 2.7.1.165). Catalysed by glycerate 2-kinase: LPW13_01470.
(5) 2-Phospho-D-glycerate <=> Phosphoenolpyruvate. 2-Phospho-D-glycerate <=> Phosphoenolpyruvate + H2O (R00658, EC 4.2.1.11). Catalysed by enolase 1/2/3: eno (LPW13_09415).
(6) Phosphoenolpyruvate <=> Oxaloacetate. Reaction R00345 (ppc), as in step 3 of reaction sequence 8.
(7) Oxaloacetate <=> (S)-Malate. Reaction R00342 (LPW13_06870), as in step 8 of reaction sequence 2.
(8) (S)-Malate <=> L-Malyl-CoA. Reaction R01256. No gene is listed for this step.
(9) L-Malyl-CoA <=> Glyoxylate. Reaction R00473. No gene is listed for this step.
(10) Glyoxylate <=> Glycine. Reaction R00588. No gene is listed for this step.

Reaction sequence 10 (genes listed for only part of it):
(1) D-Galacturonate <=> D-Tagaturonate (R01983, EC 5.3.1.12). Catalysed by glucuronate isomerase: uxaC (LPW13_17465).
(2) D-Tagaturonate <=> D-Altronate. Reaction R02555. No gene is listed for this step.
(3) D-Altronate <=> 2-Dehydro-3-deoxy-D-gluconate. Reaction R01540. No gene is listed for this step.
(4) 2-Dehydro-3-deoxy-D-gluconate <=> 2-Dehydro-3-deoxy-6-phospho-D-gluconate. ATP + 2-Dehydro-3-deoxy-D-gluconate <=> ADP + 2-Dehydro-3-deoxy-6-phospho-D-gluconate (R01541, EC 2.7.1.45). Catalysed by 2-dehydro-3-deoxygluconokinase: LPW13_17470.
(5) 2-Dehydro-3-deoxy-6-phospho-D-gluconate <=> Pyruvate + D-Glyceraldehyde 3-phosphate. Reaction R05605 (LPW13_02460), as in step 4 of reaction sequence 4.

Reaction sequence 11:
(1) Nitrate <=> Nitrite. Nitrite + Acceptor + H2O <=> Nitrate + Reduced acceptor (R00798, EC 1.7.99.-). Catalysed by assimilatory nitrate reductase catalytic subunit: LPW13_01230.
(2) Nitrite <=> Ammonia. Ammonia + 3 NAD+ + 2 H2O <=> Nitrite + 3 NADH + 3 H+ (R00787, EC 1.7.1.15). Catalysed by nitrite reductase (NADH) large subunit: nirB (LPW13_01240); nitrite reductase (NADH) small subunit: nirD (LPW13_01235).

Further reactions:
- Acetyl-CoA <=> Malonyl-CoA. ATP + Acetyl-CoA + HCO3- <=> ADP + Orthophosphate + Malonyl-CoA (R00742, EC 6.4.1.2). Catalysed by acetyl-CoA carboxylase, biotin carboxylase subunit: accC (LPW13_13405); acetyl-CoA carboxylase carboxyl transferase subunit alpha: LPW13_09720; acetyl-CoA carboxylase carboxyl transferase subunit beta: accD (LPW13_04410); acetyl-CoA carboxylase biotin carboxyl carrier protein: accB (LPW13_13400).
- 3-Hydroxypropionyl-CoA <=> Propenoyl-CoA. 3-Hydroxypropionyl-CoA <=> Propenoyl-CoA + H2O (R03045, EC 4.2.1.17). Catalysed by 3-hydroxyacyl-CoA dehydrogenase / enoyl-CoA hydratase / 3-hydroxybutyryl-CoA epimerase / enoyl-CoA isomerase: fadB (LPW13_08505).
- Propenoyl-CoA <=> Propanoyl-CoA. Propanoyl-CoA + NADP+ <=> Propenoyl-CoA + NADPH + H+ (R00919, EC 1.3.1.-). Catalysed by acrylyl-CoA reductase (NADPH): LPW13_08410.
- Crotonoyl-CoA <=> (S)-3-Hydroxybutanoyl-CoA. (S)-3-Hydroxybutanoyl-CoA <=> Crotonoyl-CoA + H2O (R03026, EC 4.2.1.17). Catalysed by 3-hydroxyacyl-CoA dehydrogenase / enoyl-CoA hydratase / 3-hydroxybutyryl-CoA epimerase / enoyl-CoA isomerase: fadB.
- (S)-3-Hydroxybutanoyl-CoA <=> Acetoacetyl-CoA. (S)-3-Hydroxybutanoyl-CoA + NAD+ <=> Acetoacetyl-CoA + NADH + H+ (R01975, EC 1.1.1.35). Catalysed by 3-hydroxyacyl-CoA dehydrogenase / enoyl-CoA hydratase / 3-hydroxybutyryl-CoA epimerase / enoyl-CoA isomerase: fadB; 3-hydroxyacyl-CoA dehydrogenase: LPW13_04700.
- Acetoacetyl-CoA <=> Acetyl-CoA. 2 Acetyl-CoA <=> CoA + Acetoacetyl-CoA (R00238, EC 2.3.1.16, 2.3.1.9). Catalysed by acetyl-CoA C-acetyltransferase: LPW13_02790, LPW13_09240; acetyl-CoA acyltransferase: LPW13_09240, fadA (LPW13_08500).
- Oxaloacetate + Acetyl-CoA <=> Citrate. Citrate + CoA <=> Acetyl-CoA + H2O + Oxaloacetate (R00351, EC 2.3.3.1, 2.3.3.5). Catalysed by citrate synthase: gltA (LPW13_03370); 2-methylcitrate synthase: prpC.
- Isocitrate <=> Oxalosuccinate. Isocitrate + NADP+ <=> Oxalosuccinate + NADPH + H+ (R01899, EC 1.1.1.42). Catalysed by isocitrate dehydrogenase: icd.
- Oxalosuccinate <=> 2-Oxoglutarate. Oxalosuccinate <=> 2-Oxoglutarate + CO2 (R00268, EC 1.1.1.42). Catalysed by isocitrate dehydrogenase: icd.
- 2-Oxoglutarate <=> L-Glutamate. L-Glutamate + NADP+ + H2O <=> 2-Oxoglutarate + Ammonia + NADPH + H+ (R00248, EC 1.4.1.13). Catalysed by glutamate synthase (NADPH) large chain: gltB (LPW13_14715); glutamate synthase (NADPH) small chain: LPW13_14710.
- 5-Oxopentanoate <=> Glutarate. 5-Oxopentanoate + NAD+ + H2O <=> Glutarate + NADH + H+ (R02401, EC 1.2.1.20). Catalysed by succinate-semialdehyde dehydrogenase / glutarate-semialdehyde dehydrogenase: LPW13_03145, LPW13_17370.
- Glutarate <=> Glutaryl-CoA. Glutarate + Succinyl-CoA <=> Glutaryl-CoA + Succinate (R13035, EC 2.8.3.-). Catalysed by glutaryl-CoA transferase: LPW13_06510.
- Glutaryl-CoA <=> Crotonoyl-CoA. Glutaryl-CoA + Electron-transferring flavoprotein <=> Crotonoyl-CoA + Reduced electron-transferring flavoprotein + CO2 (R02488, EC 1.3.8.6). Catalysed by glutaryl-CoA dehydrogenase: LPW13_06460.
- L-Lysine <=> D-Lysine (R00460, EC 5.1.1.10). Catalysed by amino-acid racemase: LPW13_13755.
- (R)-2-Hydroxyglutarate <=> 2-Oxoglutarate (R13036, EC 1.1.-.-). Catalysed by (R)-2-hydroxyglutarate dehydrogenase: LPW13_11125.
- 5-Carboxy-2-pentenoyl-CoA <=> (3S)-3-Hydroxyadipyl-CoA. 5-Carboxy-2-pentenoyl-CoA + H2O <=> (3S)-3-Hydroxyadipyl-CoA (R06942, EC 4.2.1.17). Catalysed by 3-hydroxyacyl-CoA dehydrogenase / enoyl-CoA hydratase / 3-hydroxybutyryl-CoA epimerase / enoyl-CoA isomerase: fadB.
- (3S)-3-Hydroxyadipyl-CoA <=> 3-Oxoadipyl-CoA. (3S)-3-Hydroxyadipyl-CoA + NAD+ <=> 3-Oxoadipyl-CoA + NADH + H+ (R06941, EC 1.1.1.35). Catalysed by 3-hydroxyacyl-CoA dehydrogenase / enoyl-CoA hydratase / 3-hydroxybutyryl-CoA epimerase / enoyl-CoA isomerase: fadB.
- 3-Oxoadipyl-CoA <=> Succinyl-CoA. Succinyl-CoA + Acetyl-CoA <=> CoA + 3-Oxoadipyl-CoA (R00829, EC 2.3.1.16). Catalysed by acetyl-CoA acyltransferase: LPW13_09240, fadA.
- Acetate <=> Acetyl-CoA. ATP + Acetate + CoA <=> AMP + Diphosphate + Acetyl-CoA (R00235, EC 6.2.1.1). Catalysed by acetyl-CoA synthetase: acs (LPW13_10330), acs (LPW13_17225).
- 10-Formyltetrahydrofolate <=> 5,10-Methenyltetrahydrofolate. 5,10-Methenyltetrahydrofolate + H2O <=> 10-Formyltetrahydrofolate + H+ (R01655, EC 3.5.4.9). Catalysed by methylenetetrahydrofolate dehydrogenase (NADP+) / methenyltetrahydrofolate cyclohydrolase: folD (LPW13_08140).
- 5,10-Methenyltetrahydrofolate <=> 5,10-Methylenetetrahydrofolate. 5,10-Methylenetetrahydrofolate + NADP+ <=> 5,10-Methenyltetrahydrofolate + NADPH (R01220, EC 1.5.1.5). Catalysed by methylenetetrahydrofolate dehydrogenase (NADP+) / methenyltetrahydrofolate cyclohydrolase: folD.
- 5,10-Methylenetetrahydrofolate <=> 5-Methyltetrahydrofolate. 5-Methyltetrahydrofolate + NAD+ <=> 5,10-Methylenetetrahydrofolate + NADH + H+ (R07168, EC 1.5.1.54). Catalysed by methylenetetrahydrofolate reductase (NADH): metF (LPW13_14200).
- (2R)-3-Sulfolactate <=> 3-Sulfopyruvate. (2R)-3-Sulfolactate + NAD+ <=> 3-Sulfopyruvate + NADH + H+ (R07136, EC 1.1.1.37). Catalysed by malate dehydrogenase: LPW13_06870.
- 5-Carboxymethyl-2-hydroxymuconate <=> 5-Carboxy-2-oxohept-3-enedioate (R04379, EC 5.3.3.10). Catalysed by 5-carboxymethyl-2-hydroxymuconate isomerase: LPW13_04310, LPW13_16915.
- 3-Oxopropanoate <=> Acetyl-CoA. 3-Oxopropanoate + CoA + NAD+ <=> Acetyl-CoA + CO2 + NADH + H+ (R00705, EC 1.2.1.18, 1.2.1.27). Catalysed by malonate-semialdehyde dehydrogenase (acetylating) / methylmalonate-semialdehyde dehydrogenase: LPW13_13905.
- 3-Oxopropanoate <=> Acetyl-CoA. 3-Oxopropanoate + CoA + NADP+ <=> Acetyl-CoA + CO2 + NADPH + H+ (R00706, EC 1.2.1.18). Catalysed by malonate-semialdehyde dehydrogenase (acetylating) / methylmalonate-semialdehyde dehydrogenase: LPW13_13905.
- D-Fructose 6-phosphate <=> D-Fructose 1,6-bisphosphate. ATP + D-Fructose 6-phosphate <=> ADP + D-Fructose 1,6-bisphosphate (R00756, EC 2.7.1.11). Catalysed by ATP-dependent phosphofructokinase / diphosphate-dependent phosphofructokinase: LPW13_10515.
- Oxaloacetate <=> Phosphoenolpyruvate. ATP + Oxaloacetate <=> ADP + Phosphoenolpyruvate + CO2 (R00341, EC 4.1.1.49). Catalysed by phosphoenolpyruvate carboxykinase (ATP): LPW13_16785.
- (S)-Malate <=> Pyruvate + CO2. (S)-Malate + NADP+ <=> Pyruvate + CO2 + NADPH + H+ (R00216, EC 1.1.1.40). Catalysed by malate dehydrogenase (oxaloacetate-decarboxylating)(NADP+): LPW13_16545.
- 3-(Methylthio)propanoyl-CoA <=> 3-(Methylthio)acryloyl-CoA. 3-(Methylthio)propanoyl-CoA + Acceptor <=> 3-(Methylthio)acryloyl-CoA + Reduced acceptor (R11130, EC 1.3.99.41). Catalysed by 3-(methylsulfanyl)propanoyl-CoA dehydrogenase: LPW13_08660, LPW13_14335.
- Thiosulfate <=> Tetrathionate. 2 Thiosulfate + 2 Ferricytochrome c <=> Tetrathionate + 2 Ferrocytochrome c (R00029, EC 1.8.2.2). Catalysed by thiosulfate dehydrogenase: LPW13_01320.
- Acetaldehyde <=> Acetate. Acetaldehyde + NAD+ + H2O <=> Acetate + NADH + H+ (R00710, EC 1.2.1.3). Catalysed by aldehyde dehydrogenase (NAD+): LPW13_04665.
- Glycolate <=> Glyoxylate. Glycolate + NAD+ <=> Glyoxylate + NADH + H+ (R00717, EC 1.1.1.29). Catalysed by glycerate dehydrogenase: LPW13_11180.
- Fumarate + Acetoacetate <=> 4-Fumarylacetoacetate. Acetoacetate + Fumarate <=> 4-Fumarylacetoacetate + H2O (R01364, EC 3.7.1.2). Catalysed by fumarylacetoacetate (FAA) hydrolase: LPW13_15345.
- (S)-Malate <=> Glyoxylate. (S)-Malate + CoA <=> Acetyl-CoA + H2O + Glyoxylate (R00472, EC 2.3.3.9). Catalysed by malate synthase: LPW13_07010.
- Pyruvate <=> Phosphoenolpyruvate. ATP + Pyruvate <=> ADP + Phosphoenolpyruvate (R00200, EC 2.7.1.40). Catalysed by pyruvate kinase: pyk (LPW13_01475), pyk (LPW13_02470).

This pathway is Microbial metabolism in diverse environments - Microbulbifer celer.
KEGG pathway mcel01120
Class: Pathway map
